Cardiolipin Biosynthesis CL(18:1(9Z)/20:5(5Z,8Z,11Z,14Z,17Z)/22:5(4Z,7Z,10Z,13Z,16Z)/18:1(9Z)) (SMP0654794)

Organism: Rattus norvegicus
Category: Metabolite Pathway / Metabolic

Description:
Cardiolipin (CL) is an important component of the inner mitochondrial membrane where it constitutes about 20% of the total lipid composition. It is essential for the optimal function of numerous enzymes that are involved in mitochondrial energy metabolism (Wikipedia). Cardiolipin biosynthesis occurs mainly in the mitochondria, but there also exists an alternative synthesis route for CDP-diacylglycerol that takes place in the endoplasmic reticulum. This second route may supplement this pathway. All membrane-localized enzymes are coloured dark green in the image. First, dihydroxyacetone phosphate (or glycerone phosphate) from glycolysis is used by the cytosolic enzyme glycerol-3-phosphate dehydrogenase [NAD(+)] to synthesize sn-glycerol 3-phosphate. Second, the mitochondrial outer membrane enzyme glycerol-3-phosphate acyltransferase esterifies an acyl-group to the sn-1 position of sn-glycerol 3-phosphate to form 1-acyl-sn-glycerol 3-phosphate (lysophosphatidic acid or LPA). Third, the enzyme 1-acyl-sn-glycerol-3-phosphate acyltransferase converts LPA into phosphatidic acid (PA or 1,2-diacyl-sn-glycerol 3-phosphate) by esterifying an acyl-group to the sn-2 position of the glycerol backbone. PA is then transferred to the inner mitochondrial membrane to continue cardiolipin synthesis. Fourth, magnesium-dependent phosphatidate cytidylyltransferase catalyzes the conversion of PA into CDP-diacylglycerol. Fifth, CDP-diacylglycerol--glycerol-3-phosphate 3-phosphatidyltransferase synthesizes phosphatidylglycerophosphate (PGP). Sixth, phosphatidylglycerophosphatase and protein-tyrosine phosphatase dephosphorylates PGP to form phosphatidylglycerol (PG). Last, cardiolipin synthase catalyzes the synthesis of cardiolipin by transferring a phosphatidyl group from a second CDP-diacylglycerol to PG. It requires a divalent metal cation cofactor.

References:
PMID 15057822, PMID 22673903, PMID 15489334, PMID 15632090